AGORA2 Proteus mirabilis C05028: Propanoate metabolism
Organism: Proteus mirabilis C05028
12 reactions and 22 genes.
Reactions are grouped by the subsystem they have in other AGORA2 strains.

1. 3-Hydroxypropionate Dehydrogenase (3HPPD), EC 1.1.1.59
   3-hydroxypropionate + NAD+ <-> H+ + 3-oxopropanoate + NADH  (cytoplasm)
   Genes: D491_RS0104945

2. 3-Oxopropanoate:NADP+ oxidoreductase (decarboxylating, CoA-acetylating) (MMSAD5)
   CoA + 3-oxopropanoate + NADP+ <-> H+ + Malonyl-CoA + NADPH  (cytoplasm)
   Genes: WP_004243737.1 or WP_004249769.1 or D491_RS0115035

3. Malonyl CoA pyruvate carboxytransferase (MALCOAPYRCT)
   Malonyl-CoA + Pyruvate <-> Acetyl-CoA + Oxaloacetate  (cytoplasm)
   Genes: D491_RS0115850 or WP_004246197.1

4. 2-Methylcitrate Synthase (MCITS), EC 2.3.3.5
   H2O + Oxaloacetate + Propanoyl-CoA -> 2-methylcitrate(3-) + CoA + H+  (cytoplasm)
   Genes: D491_RS0111285

5. 2-methylcitrate dehydratase (MCITD), EC 4.2.1.79
   2-methylcitrate(3-) -> (Z)-but-2-ene-1,2,3-tricarboxylate + H2O  (cytoplasm)
   Genes: WP_004252118.1

6. S 2 Methyl 3 oxopropanoyl CoA pyruvate carboxyltransferase (PYRCT)
   (S)-methylmalonyl-CoA(5-) + Pyruvate <-> Oxaloacetate + Propanoyl-CoA  (cytoplasm)
   Genes: WP_004246197.1 or D491_RS0115850

7. Phosphate acetyltransferase (PTA2), EC 2.3.1.8
   phosphate + Propanoyl-CoA -> CoA + Propanoyl phosphate  (cytoplasm)
   Genes: WP_017627996.1 or D491_RS0102475

8. Propionate kinase (PPAKr), EC 2.7.2.1
   ADP + Propanoyl phosphate <-> ATP + Propionate  (cytoplasm)
   Genes: WP_004243716.1 or D491_RS0102480

9. Acetate Coenzyme A Ligase (ADP-Forming) (ACCOAL), EC 6.2.1.13
   ATP + CoA + Propionate -> ADP + phosphate + Propanoyl-CoA  (cytoplasm)
   Genes: (D491_RS0113180 or WP_004249862.1) and unknown gene

10. Acetoacetyl Coenzyme A:Acetate Coa-Transferase (AACOAT), EC 6.2.1.16
   Acetoacetate + ATP + CoA -> Acetoacetyl-CoA + AMP + Diphosphate  (cytoplasm)
   Genes: (WP_004242778.1 or D491_RS0101080 or D491_RS0105620 or D491_RS0111870) and unknown gene

11. (S)-Methylmalonyl-CoA hydrolase (MMCOAH)
   H2O + (S)-methylmalonyl-CoA(5-) <-> Methylmalonate + CoA + H+  (cytoplasm)
   Genes: D491_RS0102875

12. 2-Oxobutanoate formate lyase (OBTFL), EC 2.3.1.54
   2-Oxobutanoate + CoA -> Formate + Propanoyl-CoA  (cytoplasm)
   Genes: D491_RS0111530 or D491_RS0101775 or D491_RS0110365